Cardiolipin Biosynthesis CL(11:0/18:2(9Z,11Z)/i-24:0/a-25:0) (SMP0611229)

Organism: Rattus norvegicus
Category: Metabolite Pathway / Metabolic
Propagated by homology from SMP0185369

Summary:
Cardiolipin (CL) is an important component of the inner mitochondrial membrane where it constitutes about 20% of the total lipid composition. It is essential for the optimal function of numerous enzymes that are involved in mitochondrial energy metabolism (Wikipedia). Cardiolipin biosynthesis occurs mainly in the mitochondria, but there also exists an alternative synthesis route for CDP-diacylglycerol that takes place in the endoplasmic reticulum. This second route may supplement this pathway. All membrane-localized enzymes are coloured dark green in the image. First, dihydroxyacetone phosphate (or glycerone phosphate) from glycolysis is used by the cytosolic enzyme glycerol-3-phosphate dehydrogenase [NAD(+)] to synthesize sn-glycerol 3-phosphate. Second, the mitochondrial outer membrane enzyme glycerol-3-phosphate acyltransferase esterifies an acyl-group to the sn-1 position of sn-glycerol 3-phosphate to form 1-acyl-sn-glycerol 3-phosphate (lysophosphatidic acid or LPA). Third, the enzyme 1-acyl-sn-glycerol-3-phosphate acyltransferase converts LPA into phosphatidic acid (PA or 1,2-diacyl-sn-glycerol 3-phosphate) by esterifying an acyl-group to the sn-2 position of the glycerol backbone. PA is then transferred to the inner mitochondrial membrane to continue cardiolipin synthesis. Fourth, magnesium-dependent phosphatidate cytidylyltransferase catalyzes the conversion of PA into CDP-diacylglycerol. Fifth, CDP-diacylglycerol--glycerol-3-phosphate 3-phosphatidyltransferase synthesizes phosphatidylglycerophosphate (PGP). Sixth, phosphatidylglycerophosphatase and protein-tyrosine phosphatase dephosphorylates PGP to form phosphatidylglycerol (PG). Last, cardiolipin synthase catalyzes the synthesis of cardiolipin by transferring a phosphatidyl group from a second CDP-diacylglycerol to PG. It requires a divalent metal cation cofactor.

References:
PMID 15057822, PMID 22673903, PMID 15489334, PMID 15632090